AGORA 1.03 Clostridium sticklandii DSM 519, a genome-scale metabolic model of Clostridium sticklandii DSM 519: subsystems with one or two reactions

1. 4-Nitrophenyl phosphate phosphohydrolase
   4-nitrophenyl phosphate(2-) + H2O => H+ + phosphate + 4-Hydroxynitrobenzene, p-Nitrophenol  (cytosol)
   Genes: g.1828.peg.1178
Subsystem: Aminobenzoate degradation

1. biotin-carboxyl-carrier-protein:carbon-dioxide ligase (ADP-forming)
   Holocarboxylase (biotin covalent bound to Lys residue of apoC) + ATP + Bicarbonate => ADP + Carboxybiotin-carboxyl-carrier protein + H+ + phosphate  (cytosol)
   Genes: g.1828.peg.2150 and g.1828.peg.2175 and unknown gene and g.1828.peg.2383
Subsystem: Biotin metabolism

1. Glucose-1-Phosphate Thymidylyltransferase, EC 2.7.7.24
   dTTP + D-Glucose 1-phosphate + H+ => dTDP-glucose(2-) + Diphosphate  (cytosol)
   Genes: g.1828.peg.1149
2. DTDPglucose 4, 6-Dehydratase, EC 4.2.1.46
   dTDP-glucose(2-) => dTDP-4-dehydro-6-deoxy-alpha-D-glucose(2-) + H2O  (cytosol)
   Genes: g.1828.peg.1403
Subsystem: Nucleotide sugar metabolism

1. galactarate dehydratase, EC 4.2.1.42
   D-Galactarate => 5-Dehydro-4-deoxy-D-glucarate + H2O  (cytosol)
   Genes: g.1828.peg.1403
Subsystem: Ascorbate and aldarate metabolism

1. glutamyl-tRNA reductase, EC 1.2.1.70
   L-Glutamyl-tRNA(Glu) + H+ + NADPH => L-Glutamate 1-semialdehyde + NADP+ + tRNA (Glu)  (cytosol)
   Genes: g.1828.peg.2409
2. Glutamyl-tRNA synthetase, EC 6.1.1, 6.1.1.17, 6.1.1.24
   ATP + L-glutamate(1-) + tRNA (Glu) => AMP + L-Glutamyl-tRNA(Glu) + Diphosphate  (cytosol)
   Genes: g.1828.peg.1321
Subsystem: tRNA Charging

1. GTP Cyclohydrolase I, EC 3.5.4.16
   GTP + H2O => 7,8-dihydroneopterin 3-triphosphate(4-) + Formate + H+  (cytosol)
   Genes: 499177.3.peg.1750
2. Tetrahydrobiopterin-4A-Carbinolamine Dehydratase
   4a-hydroxytetrahydrobiopterin => 6,7-dihydrobiopterin + H2O  (cytosol)
   Genes: g.1828.peg.751
Subsystem: Tetrahydrobiopterin metabolism

1. NADH peroxidase
   Hydrogen peroxide + H+ + NADH <=> 2 H2O + NAD+  (cytosol)
   Genes: g.1828.peg.168 or g.1828.peg.168
2. Inorganic Triphosphatase, EC 3.6.1.25
   H2O + triphosphate(5-) => H+ + phosphate + Diphosphate  (cytosol)
Subsystem: Miscellaneous

1. 3-deoxy-manno-octulosonate cytidylyltransferase, EC 2.7.7.38
   CTP + 3-Deoxy-D-manno-2-octulosonate => CMP-3-deoxy-D-manno-octulosonate + Diphosphate  (cytosol)
   Genes: g.1828.peg.153
2. UDP-3-O-(3-hydroxymyristoyl)glucosamine acyltransferase, EC 2.3.1.191
   (R)-3-Hydroxytetradecanoyl-[acyl-carrier protein] + UDP-3-O-(3-hydroxytetradecanoyl)-D-glucosamine => acyl carrier protein + H+ + UDP-2,3-bis(3-hydroxytetradecanoyl)glucosamine  (cytosol)
   Genes: g.1828.peg.1115
Subsystem: Lipopolysaccharide biosynthesis

1. 3-Sulfoalanine Carboxy-Lyase, EC 4.1.1.15, 4.1.1.29
   L-cysteate(1-) + H+ => CO2 + Taurine  (cytosol)
   Genes: g.1828.peg.2173 or g.1828.peg.1379
Subsystem: Taurine and hypotaurine metabolism

1. Nitric oxide reductase (Menaquinol)
   2 Nitric oxide [extracellular space] + Ubiquinol-8 [cytosol] => H2O [extracellular space] + Nitrous oxide [extracellular space] + Ubiquinone-8 [cytosol]
   Genes: 499177.3.peg.1230
Subsystem: Nitrogen metabolism

1. Inorganic Diphosphatase, EC 3.6.1.1
   H2O + Diphosphate => H+ + 2 phosphate  (cytosol)
   Genes: g.1828.peg.1270
Subsystem: Oxidative phosphorylation

1. RE1944, EC 2.7.7.63, 6.3.1.20
   ATP + Lipoate <=> lipoyl-AMP(1-) + Diphosphate  (cytosol)
   Genes: g.1828.peg.1861 or g.1828.peg.1411
Subsystem: Lipoate metabolism

1. Sedoheptulose 1,7-bisphosphate 1-phosphohydrolase
   H2O + Sedoheptulose 1,7-bisphosphate => phosphate + Sedoheptulose 7-phosphate  (cytosol)
   Genes: g.1828.peg.1609
Subsystem: Carbon fixation in photosynthetic organisms

1. Selenophosphate Synthase, EC 2.7.9.3
   ATP + H2O + Selenide => AMP + phosphate + Selenophosphate  (cytosol)
   Genes: g.1828.peg.380
Subsystem: Selenoamino acid metabolism

1. Superoxide Dismutase, EC 1.15.1.1
   2 H+ + 2 superoxide => Hydrogen peroxide + O2  (cytosol)
   Genes: g.1828.peg.1968
2. hydrogen peroxide reductase (thioredoxin), EC 1.11.1.15, 1.11.1.16
   Hydrogen peroxide + Reduced thioredoxin => 2 H2O + Oxidized thioredoxin  (cytosol)
   Genes: g.1828.peg.703 or g.1828.peg.490
Subsystem: ROS detoxification

1. Peptide-methionine thioredoxin-disulfide S-oxidoreductase
   H2O + Peptide-L-methionine + Oxidized thioredoxin <=> Peptide-L-methionine (R)-S-oxide + Reduced thioredoxin  (cytosol)
   Genes: g.1828.peg.1508
Subsystem: Others